Cofactor and Prosthetic Group Biosynthesis in an organism or community that the file does not name
Subsystem of SRR9274875.asm1 (Gibbons-Lab/2021_microbiome_course_data), a genome-scale metabolic model of an organism or community that the file does not name. It holds 97 reactions and 69 genes.
The model file names no subsystems; reactions are grouped by the subsystem or pathway that their identifiers have in BiGG, VMH, KEGG or MetaCyc, so a group may be only a fragment of its pathway.

1. 4-amino-4-deoxychorismate synthase (ADCS), EC 2.6.1.85
   Chorismate + L-Glutamine → 4-amino-4-deoxychorismate + L-Glutamate  (cytosol)
   Genes: k141_0_46 or k141_35_23 or (k141_0_46 and k141_35_23)

2. 4-aminobenzoate synthase (ADCL), EC 4.1.3.38
   4-amino-4-deoxychorismate → 4-Aminobenzoate + H+ + Pyruvate  (cytosol)
   Genes: k141_0_46 or k141_0_84 or k141_35_112

3. Dihydropteroate synthase (DHPS2), EC 2.5.1.15
   4-Aminobenzoate + 6-hydroxymethyl-dihydropterin pyrophosphate → Dihydropteroate + Diphosphate  (cytosol)
   Genes: k141_51_129

4. Dihydrofolate synthase (DHFS), EC 6.3.2.12, 6.3.2.17
   ATP + Dihydropteroate + L-Glutamate → ADP + 7,8-Dihydrofolate + H+ + Phosphate  (cytosol)
   Genes: k141_46_119

5. Dihydrofolate reductase (DHFR), EC 1.5.1.3
   7,8-Dihydrofolate + H+ + NADPH ⇌ NADP+ + 5,6,7,8-Tetrahydrofolate  (cytosol)
   Genes: k141_14_79 or k141_51_129 or k141_51_141 or k141_51_142

6. 1-deoxy-D-xylulose 5-phosphate synthase (DXPS), EC 2.2.1.7
   Glyceraldehyde 3-phosphate + H+ + Pyruvate → CO2 + 1-deoxy-D-xylulose 5-phosphate  (cytosol)
   Genes: k141_51_17

7. 1-deoxy-D-xylulose reductoisomerase (DXPRIi), EC 1.1.1.267
   1-deoxy-D-xylulose 5-phosphate + H+ + NADPH → 2-C-methyl-D-erythritol 4-phosphate + NADP+  (cytosol)
   Genes: k141_46_16

8. 2-C-methyl-D-erythritol 4-phosphate cytidylyltransferase (MEPCT), EC 2.7.7.60
   2-C-methyl-D-erythritol 4-phosphate + CTP + H+ → 4-(cytidine 5'-diphospho)-2-C-methyl-D-erythritol + Diphosphate  (cytosol)
   Genes: k141_51_260

9. 4-(cytidine 5'-diphospho)-2-C-methyl-D-erythritol kinase (CDPMEK), EC 2.7.1.148
   4-(cytidine 5'-diphospho)-2-C-methyl-D-erythritol + ATP → 2-phospho-4-(cytidine 5'-diphospho)-2-C-methyl-D-erythritol + ADP + H+  (cytosol)
   Genes: k141_0_6

10. 2-C-methyl-D-erythritol 2,4-cyclodiphosphate synthase (MECDPS), EC 4.6.1.12
   2-phospho-4-(cytidine 5'-diphospho)-2-C-methyl-D-erythritol → 2-C-methyl-D-erythritol 2,4-cyclodiphosphate + CMP  (cytosol)
   Genes: k141_35_147

11. 2C-methyl-D-erythritol 2,4 cyclodiphosphate dehydratase (MECDPDH2)
   2-C-methyl-D-erythritol 2,4-cyclodiphosphate + NADH → 1-hydroxy-2-methyl-2-(E)-butenyl 4-diphosphate + H2O + NAD+  (cytosol)
   Genes: k141_46_17

12. 1-hydroxy-2-methyl-2-(E)-butenyl 4-diphosphate reductase (dmpp) (DMPPS), EC 1.17.1.2
   1-hydroxy-2-methyl-2-(E)-butenyl 4-diphosphate + H+ + NADH → Dimethylallyl diphosphate + H2O + NAD+  (cytosol)
   Genes: k141_35_142 or k141_46_126

13. Dimethylallyltranstransferase (DMATT), EC 2.5.1.1
   Dimethylallyl diphosphate + Isopentenyl diphosphate → Geranyl diphosphate + Diphosphate  (cytosol)
   Genes: k141_46_193

14. Geranyltranstransferase (GRTT), EC 2.5.1.10
   Geranyl diphosphate + Isopentenyl diphosphate → Farnesyl diphosphate + Diphosphate  (cytosol)
   Genes: k141_46_193 or k141_46_20

15. Octaprenyl pyrophosphate synthase (OCTDPS), EC 2.5.1.90
   Farnesyl diphosphate + 5 Isopentenyl diphosphate → All-trans-Octaprenyl diphosphate + 5 Diphosphate  (cytosol)
   Genes: k141_46_193

16. 1,4-dihydroxy-2-naphthoate octaprenyltransferase (DHNAOT)
   1,4-Dihydroxy-2-naphthoate + All-trans-Octaprenyl diphosphate → 2-Demethylmenaquinone 8 + CO2 + H+ + Diphosphate  (cytosol)
   Genes: k141_51_153

17. S-adenosylmethione:2-demethylmenaquinone methyltransferase (AMMQT8_2)
   2-Demethylmenaquinone 8 + S-Adenosyl-L-methionine → S-Adenosyl-L-homocysteine + H+ + Menaquinone 8  (cytosol)

18. 1,4-dihydroxy-2-naphthoate octaprenyltransferase (DHNAOT4), EC 2.5.1.74
   1,4-Dihydroxy-2-naphthoate + H+ + All-trans-Octaprenyl diphosphate → 2-Demethylmenaquinol 8 + CO2 + Diphosphate  (cytosol)
   Genes: k141_51_153

19. Hydroxybenzoate octaprenyltransferase (HBZOPT), EC 2.5.1.39
   4-Hydroxybenzoate + All-trans-Octaprenyl diphosphate → 3-Octaprenyl-4-hydroxybenzoate + Diphosphate  (cytosol)

20. Octaprenyl-hydroxybenzoate decarboxylase (OPHBDC), EC 4.1.1.98
   3-Octaprenyl-4-hydroxybenzoate + H+ → 2-Octaprenylphenol + CO2  (cytosol)

21. 2-Octaprenylphenol hydroxylase (OPHHX)
   2-Octaprenylphenol + 0.5 O2 → 2-Octaprenyl-6-hydroxyphenol  (cytosol)
   Genes: k141_0_157

22. Undecaprenyl diphosphate synthase (UDCPDPS), EC 2.5.1.31
   Farnesyl diphosphate + 8 Isopentenyl diphosphate + H+ → 8 Diphosphate + Undecaprenyl diphosphate  (cytosol)
   Genes: k141_46_20 or (k141_46_193 and k141_46_20)

23. 1-hydroxy-2-methyl-2-(E)-butenyl 4-diphosphate reductase (ipdp) (IPDPS), EC 1.17.1.2
   1-hydroxy-2-methyl-2-(E)-butenyl 4-diphosphate + H+ + NADH → H2O + Isopentenyl diphosphate + NAD+  (cytosol)
   Genes: k141_35_142 or k141_46_126

24. Thiazole phosphate synthesis (THZPSN)
   ATP + L-Cysteine + 1-deoxy-D-xylulose 5-phosphate + L-Tyrosine → 4-Hydroxy-benzyl alcohol + 4-Methyl-5-(2-phosphoethyl)-thiazole + L-Alanine + AMP + CO2 + H2O + H+ + Diphosphate  (cytosol)
   Genes: k141_0_122 or k141_0_123 or k141_35_101 or (k141_0_122 and k141_35_101) or (k141_0_123 and k141_35_101)

25. Thiamine-phosphate diphosphorylase (TMPPP), EC 2.5.1.3
   2-Methyl-4-amino-5-hydroxymethylpyrimidine diphosphate + 4-Methyl-5-(2-phosphoethyl)-thiazole + H+ → Diphosphate + Thiamin monophosphate  (cytosol)
   Genes: k141_46_40

26. Thiamine-phosphate kinase (TMPK), EC 2.7.4.16
   ATP + Thiamin monophosphate → ADP + Thiamine diphosphate  (cytosol)

27. Thiamin pyrophosphatase (TDP), EC 3.6.1.-, 3.6.1.15
   H2O + Thiamine diphosphate → H+ + Phosphate + Thiamin monophosphate  (cytosol)
   Genes: k141_51_299

28. Alanine transaminase (ALATA_L2)
   L-Alanine + Pyridoxal 5'-phosphate → Pyridoxamine 5'-phosphate + Pyruvate  (cytosol)
   Genes: k141_14_116

29. Hypothetical enyme (HYPOE), EC 3.1.3.74
   H2O + Pyridoxamine 5'-phosphate → Phosphate + Pyridoxamine  (cytosol)

30. Pyridoxamine kinase (PYDAMK), EC 2.7.1.35
   ATP + Pyridoxamine → ADP + H+ + Pyridoxamine 5'-phosphate  (cytosol)
   Genes: k141_42_43

31. Glutamyl-tRNA synthetase (GLUTRS), EC 6.1.1.17, 6.1.1.24
   ATP + L-Glutamate + TRNA (Glu) → AMP + L-Glutamyl-tRNA(Glu) + Diphosphate  (cytosol)
   Genes: k141_51_353

32. Glutamyl-tRNA reductase (GLUTRR), EC 1.2.1.70
   L-Glutamyl-tRNA(Glu) + H+ + NADPH → L-Glutamate 1-semialdehyde + NADP+ + TRNA (Glu)  (cytosol)

33. Glutamate-1-semialdehyde aminotransferase (G1SAT), EC 5.4.3.8
   L-Glutamate 1-semialdehyde ⇌ 5-Amino-4-oxopentanoate  (cytosol)

34. Porphobilinogen synthase (PPBNGS), EC 4.2.1.24
   2 5-Amino-4-oxopentanoate → 2 H2O + H+ + Porphobilinogen  (cytosol)

35. Hydroxymethylbilane synthase (HMBS), EC 2.5.1.61, 4.3.1.8
   H2O + 4 Porphobilinogen → Hydroxymethylbilane + 4 Ammonium  (cytosol)

36. Uroporphyrinogen-III synthase (UPP3S), EC 4.2.1.75
   Hydroxymethylbilane → H2O + Uroporphyrinogen III  (cytosol)

37. Uroporphyrinogen decarboxylase (uroporphyrinogen III) (UPPDC1), EC 4.1.1.37
   4 H+ + Uroporphyrinogen III → 4 CO2 + Coproporphyrinogen III  (cytosol)

38. Coproporphyrinogen oxidase (O2 required) (CPPPGO), EC 1.3.3.3
   Coproporphyrinogen III + 2 H+ + O2 → 2 CO2 + 2 H2O + Protoporphyrinogen IX  (cytosol)
   Genes: k141_35_64

39. Protoporphyrinogen oxidase (aerobic) (PPPGO), EC 1.3.3.4
   1.5 O2 + Protoporphyrinogen IX → 3 H2O + Protoporphyrin  (cytosol)

40. Ferrochelatase (FCLT), EC 4.99.1.1
   Fe2+ + Protoporphyrin → 2 H+ + Protoheme  (cytosol)

41. Oxygen Independent coproporphyrinogen-III oxidase (CPPPGO2), EC 1.3.98.3, 1.3.99.22
   2 S-Adenosyl-L-methionine + Coproporphyrinogen III → 2 CO2 + 2 5'-Deoxyadenosine + 2 L-Methionine + Protoporphyrinogen IX  (cytosol)
   Genes: k141_35_64

42. 5'-deoxyadenosine nuclosidase (5DOAN)
   5'-Deoxyadenosine + H2O → 5'-deoxyribose + Adenine  (cytosol)

43. Pyridoxal 5-phosphate synthase (PYDXS), EC 4.3.3.6
   Glyceraldehyde 3-phosphate + L-Glutamine + D-Ribulose 5-phosphate ⇌ L-Glutamate + 3 H2O + H+ + Phosphate + Pyridoxal 5'-phosphate  (cytosol)
   Genes: k141_28_91 or (k141_28_91 and k141_28_92)

44. D-alanine transaminase (ALATA_D2)
   D-Alanine + Pyridoxal 5'-phosphate → Pyridoxamine 5'-phosphate + Pyruvate  (cytosol)
   Genes: k141_14_116

45. 5-amino-6-(5-phosphoribosylamino)uracil reductase (APRAUR), EC 1.1.1.193
   5-Amino-6-(5'-phosphoribosylamino)uracil + H+ + NADPH → 5-Amino-6-(5'-phosphoribitylamino)uracil + NADP+  (cytosol)
   Genes: k141_51_122

46. Pyrimidine phosphatase (PMDPHT), EC 3.1.3.-, 3.1.3.104
   5-Amino-6-(5'-phosphoribitylamino)uracil + H2O → 4-(1-D-Ribitylamino)-5-aminouracil + Phosphate  (cytosol)
   Genes: k141_46_216

47. Aspartate 1-decarboxylase (ASP1DC), EC 4.1.1.11, 4.1.1.15
   L-Aspartate + H+ → Beta-Alanine + CO2  (cytosol)
   Genes: k141_12_2

48. Pantothenate synthase (PANTS), EC 6.3.2.1
   Beta-Alanine + ATP + (R)-Pantoate → AMP + H+ + (R)-Pantothenate + Diphosphate  (cytosol)
   Genes: k141_21_3

49. Pantothenate kinase (PNTK), EC 2.7.1.33
   ATP + (R)-Pantothenate → D-4'-Phosphopantothenate + ADP + H+  (cytosol)
   Genes: k141_51_49

50. Phosphopantothenate-cysteine ligase (PPNCL2), EC 6.3.2.5
   D-4'-Phosphopantothenate + CTP + L-Cysteine → N-((R)-4-Phosphopantothenoyl)-L-cysteine + CMP + H+ + Diphosphate  (cytosol)
   Genes: k141_51_48

51. Phosphopantothenoylcysteine decarboxylase (PPCDC), EC 4.1.1.36
   N-((R)-4-Phosphopantothenoyl)-L-cysteine + H+ → CO2 + Pantetheine 4'-phosphate  (cytosol)
   Genes: k141_51_48

52. Pantetheine-phosphate adenylyltransferase (PTPATi), EC 2.7.7.3
   ATP + H+ + Pantetheine 4'-phosphate → Dephospho-CoA + Diphosphate  (cytosol)
   Genes: k141_35_141 or k141_51_303

53. Dephospho-CoA kinase (DPCOAK), EC 2.7.1.24
   ATP + Dephospho-CoA → ADP + CoA + H+  (cytosol)
   Genes: k141_35_141

54. 3,4-Dihydroxy-2-butanone-4-phosphate synthase (DB4PS), EC 4.1.99.12
   D-Ribulose 5-phosphate → 3,4-dihydroxy-2-butanone 4-phosphate + Formate  (cytosol)

55. Erythrose 4-phosphate dehydrogenase (E4PD), EC 1.2.1.72
   D-Erythrose 4-phosphate + H2O + NAD+ ⇌ 4-Phospho-D-erythronate + 2 H+ + NADH  (cytosol)
   Genes: k141_46_128

56. Erythronate 4-phosphate (4per) dehydrogenase (PERD), EC 1.1.1.290
   4-Phospho-D-erythronate + NAD+ ⇌ H+ + NADH + 2-Oxo-3-hydroxy-4-phosphobutanoate  (cytosol)
   Genes: k141_46_96 or k141_51_222

57. R01195 (FPRA)
   Reduced ferredoxin + H+ + NADP+ → Oxidized ferredoxin + NADPH  (cytosol)
   Genes: k141_0_65

58. GDP diphosphokinase (GDPDPK), EC 2.7.6.5
   ATP + GDP → AMP + H+ + Guanosine 3',5'-bis(diphosphate)  (cytosol)
   Genes: k141_46_176 or k141_46_204

59. Guanosine-3',5'-bis(diphosphate) 3'-diphosphatase (PPGPPDP), EC 3.1.7.2
   H2O + Guanosine 3',5'-bis(diphosphate) → GDP + Diphosphate  (cytosol)
   Genes: k141_46_176 or k141_46_204

60. Glutathione oxidoreductase (GTHOr), EC 1.8.1.7
   Oxidized glutathione + H+ + NADPH ⇌ 2 Reduced glutathione + NADP+  (cytosol)

61. Glutathione hydralase (periplasmic) (GTHRDHpp), EC 3.4.19.13
   Reduced glutathione + H2O → Cys Gly + L-Glutamate  (periplasm)

62. GTP cyclohydrolase I (GTPCI), EC 3.5.4.16
   GTP + H2O → 2-Amino-4-hydroxy-6-(erythro-1,2,3-trihydroxypropyl)dihydropteridine triphosphate + Formate + H+  (cytosol)
   Genes: k141_51_130

63. Dihydroneopterin triphosphate pyrophosphatase (DNTPPA), EC 3.6.1.67
   2-Amino-4-hydroxy-6-(erythro-1,2,3-trihydroxypropyl)dihydropteridine triphosphate + H2O → Dihydroneopterin monophosphate + H+ + Diphosphate  (cytosol)
   Genes: k141_12_12 or k141_27_36 or k141_39_15 or k141_51_39

64. Dihydroneopterin monophosphate dephosphorylase (DNMPPA), EC 3.6.1.-
   Dihydroneopterin monophosphate + H2O → Dihydroneopterin + Phosphate  (cytosol)
   Genes: k141_12_12 or k141_38_39 or k141_39_15 or k141_51_39

65. Dihydroneopterin aldolase reversible (DHNPA2r), EC 4.1.2.25
   Dihydroneopterin ⇌ 6-hydroxymethyl dihydropterin + Glycolaldehyde  (cytosol)
   Genes: k141_51_128

66. 6-hydroxymethyl-dihydropterin pyrophosphokinase (HPPK2), EC 2.7.6.3
   6-hydroxymethyl dihydropterin + ATP → 6-hydroxymethyl-dihydropterin pyrophosphate + AMP + H+  (cytosol)
   Genes: k141_51_128

67. GTP diphosphokinase (GTPDPK), EC 2.7.6.5
   ATP + GTP → AMP + Guanosine 3'-diphosphate 5'-triphosphate + H+  (cytosol)
   Genes: k141_46_176 or k141_46_204

68. Guanosine 3'-diphosphate 5'-triphosphate 3'-diphosphatase (GDPTPDP), EC 3.1.7.2
   Guanosine 3'-diphosphate 5'-triphosphate + H2O → GTP + Diphosphate  (cytosol)
   Genes: k141_46_204

69. Guanosine-5'-triphosphate,3'-diphosphate diphosphatase (GTPDPDP), EC 3.6.1.11, 3.6.1.40
   Guanosine 3'-diphosphate 5'-triphosphate + H2O → H+ + Phosphate + Guanosine 3',5'-bis(diphosphate)  (cytosol)
   Genes: k141_45_7

70. Hydroxyethylthiazole kinase (HETZK), EC 2.7.1.50
   4-Methyl-5-(2-hydroxyethyl)-thiazole + ATP → 4-Methyl-5-(2-phosphoethyl)-thiazole + ADP + H+  (cytosol)
   Genes: k141_46_42

71. Hydroxymethylpyrimidine kinase (ATP) (HMPK1), EC 2.7.1.49
   4-Amino-5-hydroxymethyl-2-methylpyrimidine + ATP → 4-Amino-2-methyl-5-phosphomethylpyrimidine + ADP + H+  (cytosol)
   Genes: k141_46_40

72. Phosphomethylpyrimidine kinase (PMPK), EC 2.7.4.7
   4-Amino-2-methyl-5-phosphomethylpyrimidine + ATP → 2-Methyl-4-amino-5-hydroxymethylpyrimidine diphosphate + ADP  (cytosol)
   Genes: k141_42_43 or k141_46_40

73. Lipoyl-adenylate protein ligase (LIPAMPL)
   Lipoyl-AMP → AMP + Lipoate (protein bound)  (cytosol)
   Genes: k141_10_25

74. L threonine kinase (LTHRK), EC 2.7.1.177
   ATP + L-Threonine → ADP + H+ + L-Threonine O-3-phosphate  (cytosol)
   Genes: k141_0_47

75. 3-methyl-2-oxobutanoate hydroxymethyltransferase (MOHMT), EC 2.1.2.11
   3-Methyl-2-oxobutanoate + H2O + 5,10-Methylenetetrahydrofolate → 2-Dehydropantoate + 5,6,7,8-Tetrahydrofolate  (cytosol)

76. 2-dehydropantoate 2-reductase (DPR), EC 1.1.1.169
   2-Dehydropantoate + H+ + NADPH → NADP+ + (R)-Pantoate  (cytosol)
   Genes: k141_0_93 or k141_0_94

77. NAD diphosphatase (NADDP), EC 3.6.1.22, 3.6.1.9
   H2O + NAD+ → AMP + 2 H+ + NMN  (cytosol)
   Genes: k141_10_16 or k141_14_176

78. Nicotinamide-nucleotide adenylyltransferase (NMNAT), EC 2.7.7.1, 2.7.7.18
   ATP + H+ + NMN → NAD+ + Diphosphate  (cytosol)
   Genes: k141_14_113

79. NAD kinase (NADK), EC 2.7.1.23
   ATP + NAD+ → ADP + H+ + NADP+  (cytosol)
   Genes: k141_14_134

80. NAD nucleosidase (NADN), EC 3.2.2.5, 3.2.2.6, 3.5.1.-
   H2O + NAD+ → ADPribose + H+ + Nicotinamide  (cytosol)

81. Nicotinamidase (NNAM), EC 3.5.1.19
   H2O + Nicotinamide → Nicotinate + Ammonium  (cytosol)
   Genes: k141_14_80

82. Nicotinic acid mononucleotide pyrophosphorylase (NAMNPP), EC 6.3.4.21
   ATP + H2O + Nicotinate + 5-Phospho-alpha-D-ribose 1-diphosphate → ADP + Nicotinate D-ribonucleotide + Phosphate + Diphosphate  (cytosol)
   Genes: k141_51_301

83. NAD synthase (nh3) (NADS1), EC 6.3.1.5, 6.3.5.1
   ATP + Deamino-NAD+ + Ammonium → AMP + H+ + NAD+ + Diphosphate  (cytosol)
   Genes: k141_46_218

84. Naphthoate synthase (NPHS), EC 4.1.3.36
   O-Succinylbenzoyl-CoA → CoA + 1,4-Dihydroxy-2-naphthoate  (cytosol)

85. PDBL_3
   Dihydroxyacetone phosphate + L-Glutamine + D-Ribulose 5-phosphate → L-Glutamate + 3 H2O + H+ + Phosphate + Pyridoxal 5'-phosphate  (cytosol)
   Genes: k141_28_91 and k141_28_92

86. PDBL_4
   Dihydroxyacetone phosphate + L-Glutamine + Alpha-D-Ribose 5-phosphate → L-Glutamate + 3 H2O + H+ + Phosphate + Pyridoxal 5'-phosphate  (cytosol)
   Genes: k141_28_91 and k141_28_92

87. Quinolinate synthase (QULNS), EC 2.5.1.72
   Dihydroxyacetone phosphate + Iminoaspartate → 2 H2O + Phosphate + Quinolinate  (cytosol)

88. Nicotinate-nucleotide diphosphorylase (carboxylating) (NNDPR), EC 2.4.2.19
   2 H+ + 5-Phospho-alpha-D-ribose 1-diphosphate + Quinolinate → CO2 + Nicotinate D-ribonucleotide + Diphosphate  (cytosol)

89. Riboflavin synthase (RBFSb), EC 2.5.1.9
   2 6,7-Dimethyl-8-(1-D-ribityl)lumazine → 4-(1-D-Ribitylamino)-5-aminouracil + Riboflavin C17H20N4O6  (cytosol)

90. Riboflavin kinase (RBFK), EC 2.7.1.26
   ATP + Riboflavin C17H20N4O6 → ADP + FMN C17H19N4O9P + H+  (cytosol)
   Genes: k141_51_173

91. FMN adenylyltransferase (FMNAT), EC 2.7.7.2
   ATP + FMN C17H19N4O9P + H+ → FAD + Diphosphate  (cytosol)
   Genes: k141_51_173

92. FMN reductase (FMNRx), EC 1.5.1.-, 1.5.1.36, 1.5.1.39, 1.5.1.41, 1.5.1.42
   FMN C17H19N4O9P + H+ + NADH → Reduced FMN + NAD+  (cytosol)
   Genes: k141_10_28

93. Tyrosine lyase (TYRL), EC 4.1.99.19
   S-Adenosyl-L-methionine + NADPH + L-Tyrosine → P-Cresol + 5'-Deoxyadenosine + Dehydroglycine + H+ + L-Methionine + NADP+  (cytosol)
   Genes: k141_0_122

94. 4-Hydroxy-L-threonine kinase (4HTHRK), EC 2.7.1
   4-Hydroxy-L-threonine + ATP → ADP + H+ + O-Phospho-4-hydroxy-L-threonine  (cytosol)

95. 4-Hydroxy-L-threonine synthase (4HTHRS), EC 4.2.3.1
   H2O + O-Phospho-4-hydroxy-L-threonine → 4-Hydroxy-L-threonine + Phosphate  (cytosol)
   Genes: k141_14_117

96. Pyridoxine 5-phosphate phosphatase (PDXPP), EC 3.1.3.74
   H2O + Pyridoxine 5'-phosphate → Phosphate + Pyridoxine  (cytosol)

97. Pyridoxine kinase (PYDXNK), EC 2.7.1.35
   ATP + Pyridoxine → ADP + H+ + Pyridoxine 5'-phosphate  (cytosol)
   Genes: k141_42_43

Genes: k141_14_117, k141_0_46, k141_0_84, k141_35_112, k141_35_23, k141_14_116, k141_51_122, k141_12_2, k141_0_6, k141_35_64, k141_14_79, k141_51_129, k141_51_141, k141_51_142, k141_46_119, k141_51_153, k141_51_128, k141_46_193, k141_35_142, k141_46_126, k141_12_12, k141_38_39, k141_39_15, k141_51_39, k141_27_36, k141_35_141, k141_0_93, k141_0_94, k141_46_16, k141_51_17, k141_46_128, k141_51_173, k141_10_28, k141_0_65, k141_46_176, k141_46_204, k141_51_353, k141_46_20, k141_51_130, k141_45_7, k141_46_42, k141_46_40, k141_10_25, k141_0_47, k141_46_17, k141_35_147, k141_51_260, k141_10_16, k141_14_176, k141_14_134, k141_46_218, k141_51_301, k141_14_113, k141_14_80, k141_0_157, k141_21_3, k141_28_91, k141_28_92, k141_46_96, k141_51_222, k141_46_216, k141_42_43, k141_51_49, k141_51_48, k141_51_303, k141_51_299, k141_0_122, k141_0_123, k141_35_101